Histidine metabolism in Eubacterium coprostanoligenes
Subsystem of 290054.0 (lanl/friendlyNets), a genome-scale metabolic model of Eubacterium coprostanoligenes. It holds 10 reactions and 11 genes.
The model file names no subsystems; reactions are grouped by the subsystem or pathway that their identifiers have in BiGG, VMH, KEGG or MetaCyc, so a group may be only a fragment of its pathway.

reaction | equation | compartment | EC | gene rule | PMID
5-Amino-2-oxopentanoate:2-oxoglutarate aminotransferase | 2-Oxoglutarate + L-histidinol-phosphate <=> imidazole acetol-phosphate + L-Glutamate | cytosol | 2.6.1.9 | MCI6253332.1 | -
1-(5-phospho-D-ribosyl)-ATP:diphosphate phospho-alpha-D-ribosyl-transferase | ATP + PRPP => Phosphoribosyl-ATP + PPi + H+ | cytosol | 2.4.2.17 | MCI6254856.1 | -
Phosphoribosyl-ATP pyrophosphohydrolase | H2O + Phosphoribosyl-ATP => PPi + 2 H+ + Phosphoribosyl-AMP | cytosol | 3.6.1.31 | MCI6254861.1 | -
1-(5-phospho-D-ribosyl)-AMP 1,6-hydrolase | Phosphoribosyl-AMP + H2O <=> phosphoribosylformiminoaicar-phosphate | cytosol | 3.5.4.19 | MCI6254860.1 or MCI6254861.1 | -
N-(5'-Phospho-D-ribosylformimino)-5-amino-1- (5''-phospho-D-ribosyl)-4-imidazolecarboxamide ketol-isomerase | H+ + phosphoribosylformiminoaicar-phosphate <=> phosphoribulosylformimino-AICAR-phosphate | cytosol | 5.3.1.16 | MCI6254859.1 | -
Imidazole-glycerol-3-phosphate synthase | L-Glutamine + phosphoribulosylformimino-AICAR-phosphate => D-erythro-imidazol-glycerol-phosphate + L-Glutamate + 2 H+ + AICAR | cytosol | 2.4.2.-, 4.1.3.-, 4.3.2.10 | MCI6254217.1 or MCI6254218.1 | -
D-erythro-1-(Imidazol-4-yl)glycerol 3-phosphate hydro-lyase | D-erythro-imidazol-glycerol-phosphate => H2O + imidazole acetol-phosphate | cytosol | 4.2.1.19 | MCI6254858.1 | -
L-Histidinol-phosphate phosphohydrolase | H2O + L-histidinol-phosphate => L-Histidinol + Phosphate | cytosol | 3.1.3.15 | MCI6254275.1 or MCI6254617.1 | -
L-Histidinol:NAD+ oxidoreductase | NAD + L-Histidinol <=> L-Histidinal + NADH + H+ | cytosol | 1.1.1.23 | MCI6254857.1 | -
L-Histidinal:NAD+ oxidoreductase | H2O + NAD + L-Histidinal => L-Histidine + NADH + 2 H+ | cytosol | 1.1.1.23 | MCI6254857.1 | -